Cardiolipin Biosynthesis CL(i-13:0/i-12:0/i-22:0/a-25:0) (SMP0057176, PW058097)

Organism: Homo sapiens
Category: Disease

Description
Cardiolipin (CL) is an important component of the inner mitochondrial membrane where it constitutes about 20% of the total lipid composition. It is essential for the optimal function of numerous enzymes that are involved in mitochondrial energy metabolism. (Wikipedia) Cardiolipin biosynthesis occurs mainly in the mitochondria, but there also exists an alternative synthesis route for CDP-diacylglycerol that takes place in the endoplasmic reticulum. This second route may supplement this pathway. All membrane-localized enzymes are coloured dark green in the image. First, dihydroxyacetone phosphate (or glycerone phosphate) from glycolysis is used by the cytosolic enzyme glycerol-3-phosphate dehydrogenase [NAD(+)] to synthesize sn-glycerol 3-phosphate. Second, the mitochondrial outer membrane enzyme glycerol-3-phosphate acyltransferase esterifies an acyl-group to the sn-1 position of sn-glycerol 3-phosphate to form 1-acyl-sn-glycerol 3-phosphate (lysophosphatidic acid or LPA). Third, the enzyme 1-acyl-sn-glycerol-3-phosphate acyltransferase converts LPA into phosphatidic acid (PA or 1,2-diacyl-sn-glycerol 3-phosphate) by esterifying an acyl-group to the sn-2 position of the glycerol backbone. PA is then transferred to the inner mitochondrial membrane to continue cardiolipin synthesis. Fourth, magnesium-dependent phosphatidate cytidylyltransferase catalyzes the conversion of PA into CDP-diacylglycerol. Fifth, CDP-diacylglycerol--glycerol-3-phosphate 3-phosphatidyltransferase synthesizes phosphatidylglycerophosphate (PGP). Sixth, phosphatidylglycerophosphatase and protein-tyrosine phosphatase dephosphorylates PGP to form phosphatidylglycerol (PG). Last, cardiolipin synthase catalyzes the synthesis of cardiolipin by transferring a phosphatidyl group from a second CDP-diacylglycerol to PG. It requires a divalent metal cation cofactor. Newly synthesized cardiolipins undergo remodeling, a process carried out by the enzyme tafazzin. A mutated tafazzin gene disrupts this post-synthetic remodeling and causes Barth syndrome (BTHS), an X-linked human disease (PMID: 16973164). BTHS patients seem to lack acyl specificity and consequently, many potential cardiolipin species can exist (PMID: 16226238).

Reactions
1. NADH + Dihydroxyacetone phosphate + Hydrogen Ion => NAD + Glycerol 3-phosphate; catalyst: Glycerol-3-phosphate dehydrogenase [NAD(+)], cytoplasmic (GPD1)
2. Isotridecanoyl-CoA + Glycerol 3-phosphate => Coenzyme A + LPA(i-13:0/0:0); catalyst: Glycerol-3-phosphate acyltransferase 1, mitochondrial (GPAM)
3. LPA(i-13:0/0:0) + Isododecanoyl-CoA => Coenzyme A + PA(i-13:0/i-12:0); catalyst: 1-acyl-sn-glycerol-3-phosphate acyltransferase epsilon (AGPAT5)
4. Cytidine triphosphate + PA(i-13:0/i-12:0) => CDP-DG(i-13:0/i-12:0) + Pyrophosphate; catalyst: Phosphatidate cytidylyltransferase 2 (CDS2); EC 2.7.7.41
5. CDP-DG(i-13:0/i-12:0) + Glycerol 3-phosphate => Cytidine monophosphate + PGP(i-13:0/i-12:0); catalyst: CDP-diacylglycerol--glycerol-3-phosphate 3-phosphatidyltransferase, mitochondrial (PGS1); EC 2.7.8.5
6. Water + PGP(i-13:0/i-12:0) => PG(i-13:0/i-12:0) + Phosphate; catalyst: Phosphatidylglycerophosphatase and protein-tyrosine phosphatase 1 (PTPMT1)
7. PG(i-13:0/i-12:0) + CDP-DG(i-22:0/a-25:0) => Cytidine monophosphate + CL(i-13:0/i-12:0/i-22:0/a-25:0); catalyst: Cardiolipin synthase (CRLS1)

Linked pathways
Glycolysis via Dihydroxyacetone phosphate

Proteins
Phosphatidate cytidylyltransferase 2 (CDS2, O95674); Cardiolipin synthase (CRLS1, Q9UJA2); CDP-diacylglycerol--glycerol-3-phosphate 3-phosphatidyltransferase, mitochondrial (PGS1, Q32NB8); Glycerol-3-phosphate acyltransferase 1, mitochondrial (GPAM, Q9HCL2); Glycerol-3-phosphate dehydrogenase [NAD(+)], cytoplasmic (GPD1, P21695); Phosphatidylglycerophosphatase and protein-tyrosine phosphatase 1 (PTPMT1, Q8WUK0); 1-acyl-sn-glycerol-3-phosphate acyltransferase epsilon (AGPAT5, Q9NUQ2)

Metabolites
CDP-DG(i-13:0/i-12:0); CDP-DG(i-22:0/a-25:0); CL(i-13:0/i-12:0/i-22:0/a-25:0); Coenzyme A; Cytidine monophosphate; Cytidine triphosphate; Dihydroxyacetone phosphate; Glycerol 3-phosphate; Hydrogen Ion; Isododecanoyl-CoA; Isotridecanoyl-CoA; LPA(i-13:0/0:0); NAD; NADH; PA(i-13:0/i-12:0); PG(i-13:0/i-12:0); PGP(i-13:0/i-12:0); Phosphate; Pyrophosphate; Water

References
PMID 16678169, PMID 21173190, PMID 22409430, PMID 18238778, PMID 16460752, PMID 24549054, PMID 7772607, PMID 14702039, PMID 17974005